Exchange and demand reactions in Lactobacillus delbrueckii subsp. bulgaricus
Subsystem of Lactobacillus delbrueckii subsp. bulgaricus CNCM I-1632 (Tjmoutinho/Lactobacillus), a genome-scale metabolic model of Lactobacillus delbrueckii subsp. bulgaricus. It holds 90 reactions.

Boundary reactions, extracellular, both ways: L-methionine R-oxide; Pb; Glycine; H+; L-alanylglycine; ala-L-Thr-L; ala-L-glu-L; Salicin; Cd2+; GLUM; D-Fructose; H2O; Cu2+; D-Mannitol; Cys-Gly; NH3; L-Arginine; Ornithine; Maltose; Glycerol; Gly-Met; Phosphate; L-Methionine; Zn2+; ala-L-asp-L; Sucrose; Dulcose; Gly-Phe; D-Serine; L-Serine; D-Methionine; N-Acetyl-D-glucosamine; Butyro-betaine; Gly-Cys; Ursin; XAN; Gly-Gln; Riboflavin; Sorbitol; D-Alanine; Mg; D-Mannose; BET; Gly-Tyr; fe3; Na+; Co2+; ARSENOBETAINE; L-Methionine S-oxide; Hg2+; Ala-Leu; gly-asp-L; D-Glucose; TRHL; HYXN; crotonobetaine; gly-pro-L; Gly-Leu; BIOT; O2; gly-glu-L; Ala-Gln; Uracil; L-Glutamine; met-L-ala-L; gly-asn-L; K+; Ala-His; Thiamin; CELB; CO2; Menaquinone 7; NADP; Ca2+; Guanosine; L-Tryptophan; Folate; L-Lysine; Mn2+; meso-2,6-Diaminopimelate; L-Isoleucine; Cl-; ocdca; Sulfate; Spermidine; L-Valine; Heme; Putrescine; CoA.
Boundary reactions, cytosol, both ways: Biomass.